Transport, Outer Membrane in an organism or community that the file does not name
Subsystem of YT_bin_21_pep (JianfengLiu1/Biohydrogen_GEMs_iMeta), a genome-scale metabolic model of an organism or community that the file does not name. It holds 4 reactions and 2 genes.
The model file names no subsystems; reactions are grouped by the subsystem or pathway that their identifiers have in BiGG, VMH, KEGG or MetaCyc, so a group may be only a fragment of its pathway.

reaction | equation | compartment | EC | gene rule | PMID
Cellulose export system | Cellulose (n=4 repeating units) [periplasm] => Cellulose (n=4 repeating units) [extracellular space] | several | - | - | -
Chloramphenicol transport via TolC system | Chloramphenicol [periplasm] + H+ [periplasm] => Chloramphenicol [extracellular space] + H+ [cytosol] | several | - | YT_bin_21_GM000461 and YT_bin_21_GM001260 | -
Co transport via diffusion (extracellular to periplasm) | Carbon monoxide [extracellular space] <=> Carbon monoxide [periplasm] | several | - | none (spontaneous) | -
P xylene  outer membrane porin transport | P-methyltoluene [extracellular space] <=> P-methyltoluene [periplasm] | several | - | - | -